Reactions with no subsystem in Homo sapiens (part 58 of 94)
Subsystem of ecHuman-GEM-isozyme (HanhanXioyoge/ECOMAP), a genome-scale metabolic model of Homo sapiens. It holds 22044 reactions and 1890 genes.

13992. (reversible), EC 6.2.1.3
   ATP + CoA + nervonic acid -> (15Z)-tetracosenoyl-CoA + AMP + PPi  (endoplasmic reticulum)
   Genes: SLC27A2

13993. MAR02978_EXP_6, EC 6.2.1.3
   (15Z)-tetracosenoyl-CoA + AMP + PPi -> ATP + CoA + nervonic acid  (endoplasmic reticulum)
   Genes: ACSL1

13994. (reversible), EC 6.2.1.3
   ATP + CoA + nervonic acid -> (15Z)-tetracosenoyl-CoA + AMP + PPi  (endoplasmic reticulum)
   Genes: ACSL1

13995. MAR02978_EXP_7, EC 6.2.1.3
   (15Z)-tetracosenoyl-CoA + AMP + PPi -> ATP + CoA + nervonic acid  (endoplasmic reticulum)
   Genes: ACSL6

13996. (reversible), EC 6.2.1.3
   ATP + CoA + nervonic acid -> (15Z)-tetracosenoyl-CoA + AMP + PPi  (endoplasmic reticulum)
   Genes: ACSL6

13997. MAR02978_EXP_8, EC 6.2.1.3
   (15Z)-tetracosenoyl-CoA + AMP + PPi -> ATP + CoA + nervonic acid  (endoplasmic reticulum)
   Genes: ACSL5

13998. (reversible), EC 6.2.1.3
   ATP + CoA + nervonic acid -> (15Z)-tetracosenoyl-CoA + AMP + PPi  (endoplasmic reticulum)
   Genes: ACSL5

13999. (reversible)
   (15Z)-tetracosenoyl-CoA + NADP+ -> H+ + NADPH + trans,cis-2,15-tetracosadienoyl-CoA  (endoplasmic reticulum)
   Genes: ELOVL1

14000. MAR02848, EC 2.3.1.7
   (5Z,8Z,11Z)-eicosatrienoyl-CoA + L-carnitine -> (5Z,8Z,11Z)-eicosatrienoylcarnitine + CoA  (endoplasmic reticulum)
   Genes: CRAT

14001. (reversible), EC 2.3.1.7
   (5Z,8Z,11Z)-eicosatrienoylcarnitine + CoA -> (5Z,8Z,11Z)-eicosatrienoyl-CoA + L-carnitine  (endoplasmic reticulum)
   Genes: CRAT

14002. MAR02971_EXP_1, EC 6.2.1.3
   (5Z,8Z,11Z)-eicosatrienoyl-CoA + AMP + PPi -> ATP + CoA + mead acid  (endoplasmic reticulum)
   Genes: ACSL4

14003. (reversible), EC 6.2.1.3
   ATP + CoA + mead acid -> (5Z,8Z,11Z)-eicosatrienoyl-CoA + AMP + PPi  (endoplasmic reticulum)
   Genes: ACSL4

14004. MAR02971_EXP_2, EC 6.2.1.3
   (5Z,8Z,11Z)-eicosatrienoyl-CoA + AMP + PPi -> ATP + CoA + mead acid  (endoplasmic reticulum)
   Genes: ACSBG1

14005. (reversible), EC 6.2.1.3
   ATP + CoA + mead acid -> (5Z,8Z,11Z)-eicosatrienoyl-CoA + AMP + PPi  (endoplasmic reticulum)
   Genes: ACSBG1

14006. MAR02971_EXP_3, EC 6.2.1.3
   (5Z,8Z,11Z)-eicosatrienoyl-CoA + AMP + PPi -> ATP + CoA + mead acid  (endoplasmic reticulum)
   Genes: ACSL3

14007. (reversible), EC 6.2.1.3
   ATP + CoA + mead acid -> (5Z,8Z,11Z)-eicosatrienoyl-CoA + AMP + PPi  (endoplasmic reticulum)
   Genes: ACSL3

14008. MAR02971_EXP_4, EC 6.2.1.3
   (5Z,8Z,11Z)-eicosatrienoyl-CoA + AMP + PPi -> ATP + CoA + mead acid  (endoplasmic reticulum)
   Genes: ACSBG2

14009. (reversible), EC 6.2.1.3
   ATP + CoA + mead acid -> (5Z,8Z,11Z)-eicosatrienoyl-CoA + AMP + PPi  (endoplasmic reticulum)
   Genes: ACSBG2

14010. MAR02971_EXP_5, EC 6.2.1.3
   (5Z,8Z,11Z)-eicosatrienoyl-CoA + AMP + PPi -> ATP + CoA + mead acid  (endoplasmic reticulum)
   Genes: SLC27A2

14011. (reversible), EC 6.2.1.3
   ATP + CoA + mead acid -> (5Z,8Z,11Z)-eicosatrienoyl-CoA + AMP + PPi  (endoplasmic reticulum)
   Genes: SLC27A2

14012. MAR02971_EXP_6, EC 6.2.1.3
   (5Z,8Z,11Z)-eicosatrienoyl-CoA + AMP + PPi -> ATP + CoA + mead acid  (endoplasmic reticulum)
   Genes: ACSL1

14013. (reversible), EC 6.2.1.3
   ATP + CoA + mead acid -> (5Z,8Z,11Z)-eicosatrienoyl-CoA + AMP + PPi  (endoplasmic reticulum)
   Genes: ACSL1

14014. MAR02971_EXP_7, EC 6.2.1.3
   (5Z,8Z,11Z)-eicosatrienoyl-CoA + AMP + PPi -> ATP + CoA + mead acid  (endoplasmic reticulum)
   Genes: ACSL6

14015. (reversible), EC 6.2.1.3
   ATP + CoA + mead acid -> (5Z,8Z,11Z)-eicosatrienoyl-CoA + AMP + PPi  (endoplasmic reticulum)
   Genes: ACSL6

14016. MAR02971_EXP_8, EC 6.2.1.3
   (5Z,8Z,11Z)-eicosatrienoyl-CoA + AMP + PPi -> ATP + CoA + mead acid  (endoplasmic reticulum)
   Genes: ACSL5

14017. (reversible), EC 6.2.1.3
   ATP + CoA + mead acid -> (5Z,8Z,11Z)-eicosatrienoyl-CoA + AMP + PPi  (endoplasmic reticulum)
   Genes: ACSL5

14018. (reversible), EC 2.3.1.7
   heneicosanoyl-CoA + L-carnitine -> CoA + heneicosanoylcarnitine  (endoplasmic reticulum)
   Genes: CRAT

14019. MAR02850, EC 2.3.1.7
   CoA + heneicosanoylcarnitine -> heneicosanoyl-CoA + L-carnitine  (endoplasmic reticulum)
   Genes: CRAT

14020. MAR02972_EXP_1, EC 6.2.1.3
   AMP + heneicosanoyl-CoA + PPi -> ATP + CoA + heneicosanoic acid  (endoplasmic reticulum)
   Genes: ACSL4

14021. (reversible), EC 6.2.1.3
   ATP + CoA + heneicosanoic acid -> AMP + heneicosanoyl-CoA + PPi  (endoplasmic reticulum)
   Genes: ACSL4

14022. MAR02972_EXP_2, EC 6.2.1.3
   AMP + heneicosanoyl-CoA + PPi -> ATP + CoA + heneicosanoic acid  (endoplasmic reticulum)
   Genes: ACSBG1

14023. (reversible), EC 6.2.1.3
   ATP + CoA + heneicosanoic acid -> AMP + heneicosanoyl-CoA + PPi  (endoplasmic reticulum)
   Genes: ACSBG1

14024. MAR02972_EXP_3, EC 6.2.1.3
   AMP + heneicosanoyl-CoA + PPi -> ATP + CoA + heneicosanoic acid  (endoplasmic reticulum)
   Genes: ACSL3

14025. (reversible), EC 6.2.1.3
   ATP + CoA + heneicosanoic acid -> AMP + heneicosanoyl-CoA + PPi  (endoplasmic reticulum)
   Genes: ACSL3

14026. MAR02972_EXP_4, EC 6.2.1.3
   AMP + heneicosanoyl-CoA + PPi -> ATP + CoA + heneicosanoic acid  (endoplasmic reticulum)
   Genes: ACSBG2

14027. (reversible), EC 6.2.1.3
   ATP + CoA + heneicosanoic acid -> AMP + heneicosanoyl-CoA + PPi  (endoplasmic reticulum)
   Genes: ACSBG2

14028. MAR02972_EXP_5, EC 6.2.1.3
   AMP + heneicosanoyl-CoA + PPi -> ATP + CoA + heneicosanoic acid  (endoplasmic reticulum)
   Genes: SLC27A2

14029. (reversible), EC 6.2.1.3
   ATP + CoA + heneicosanoic acid -> AMP + heneicosanoyl-CoA + PPi  (endoplasmic reticulum)
   Genes: SLC27A2

14030. MAR02972_EXP_6, EC 6.2.1.3
   AMP + heneicosanoyl-CoA + PPi -> ATP + CoA + heneicosanoic acid  (endoplasmic reticulum)
   Genes: ACSL1

14031. (reversible), EC 6.2.1.3
   ATP + CoA + heneicosanoic acid -> AMP + heneicosanoyl-CoA + PPi  (endoplasmic reticulum)
   Genes: ACSL1

14032. MAR02972_EXP_7, EC 6.2.1.3
   AMP + heneicosanoyl-CoA + PPi -> ATP + CoA + heneicosanoic acid  (endoplasmic reticulum)
   Genes: ACSL6

14033. (reversible), EC 6.2.1.3
   ATP + CoA + heneicosanoic acid -> AMP + heneicosanoyl-CoA + PPi  (endoplasmic reticulum)
   Genes: ACSL6

14034. MAR02972_EXP_8, EC 6.2.1.3
   AMP + heneicosanoyl-CoA + PPi -> ATP + CoA + heneicosanoic acid  (endoplasmic reticulum)
   Genes: ACSL5

14035. (reversible), EC 6.2.1.3
   ATP + CoA + heneicosanoic acid -> AMP + heneicosanoyl-CoA + PPi  (endoplasmic reticulum)
   Genes: ACSL5

14036. MAR02856, EC 2.3.1.7
   (11Z)-docosenoyl-CoA + L-carnitine -> CoA + docosenoylcarnitine(11)  (endoplasmic reticulum)
   Genes: CRAT

14037. (reversible), EC 2.3.1.7
   CoA + docosenoylcarnitine(11) -> (11Z)-docosenoyl-CoA + L-carnitine  (endoplasmic reticulum)
   Genes: CRAT

14038. MAR02975_EXP_1, EC 6.2.1.3
   (11Z)-docosenoyl-CoA + AMP + PPi -> ATP + cis-cetoleic acid + CoA  (endoplasmic reticulum)
   Genes: ACSL4

14039. (reversible), EC 6.2.1.3
   ATP + cis-cetoleic acid + CoA -> (11Z)-docosenoyl-CoA + AMP + PPi  (endoplasmic reticulum)
   Genes: ACSL4

14040. MAR02975_EXP_2, EC 6.2.1.3
   (11Z)-docosenoyl-CoA + AMP + PPi -> ATP + cis-cetoleic acid + CoA  (endoplasmic reticulum)
   Genes: ACSBG1

14041. (reversible), EC 6.2.1.3
   ATP + cis-cetoleic acid + CoA -> (11Z)-docosenoyl-CoA + AMP + PPi  (endoplasmic reticulum)
   Genes: ACSBG1

14042. MAR02975_EXP_3, EC 6.2.1.3
   (11Z)-docosenoyl-CoA + AMP + PPi -> ATP + cis-cetoleic acid + CoA  (endoplasmic reticulum)
   Genes: ACSL3

14043. (reversible), EC 6.2.1.3
   ATP + cis-cetoleic acid + CoA -> (11Z)-docosenoyl-CoA + AMP + PPi  (endoplasmic reticulum)
   Genes: ACSL3

14044. MAR02975_EXP_4, EC 6.2.1.3
   (11Z)-docosenoyl-CoA + AMP + PPi -> ATP + cis-cetoleic acid + CoA  (endoplasmic reticulum)
   Genes: ACSBG2

14045. (reversible), EC 6.2.1.3
   ATP + cis-cetoleic acid + CoA -> (11Z)-docosenoyl-CoA + AMP + PPi  (endoplasmic reticulum)
   Genes: ACSBG2

14046. MAR02975_EXP_5, EC 6.2.1.3
   (11Z)-docosenoyl-CoA + AMP + PPi -> ATP + cis-cetoleic acid + CoA  (endoplasmic reticulum)
   Genes: SLC27A2

14047. (reversible), EC 6.2.1.3
   ATP + cis-cetoleic acid + CoA -> (11Z)-docosenoyl-CoA + AMP + PPi  (endoplasmic reticulum)
   Genes: SLC27A2

14048. MAR02975_EXP_6, EC 6.2.1.3
   (11Z)-docosenoyl-CoA + AMP + PPi -> ATP + cis-cetoleic acid + CoA  (endoplasmic reticulum)
   Genes: ACSL1

14049. (reversible), EC 6.2.1.3
   ATP + cis-cetoleic acid + CoA -> (11Z)-docosenoyl-CoA + AMP + PPi  (endoplasmic reticulum)
   Genes: ACSL1

14050. MAR02975_EXP_7, EC 6.2.1.3
   (11Z)-docosenoyl-CoA + AMP + PPi -> ATP + cis-cetoleic acid + CoA  (endoplasmic reticulum)
   Genes: ACSL6

14051. (reversible), EC 6.2.1.3
   ATP + cis-cetoleic acid + CoA -> (11Z)-docosenoyl-CoA + AMP + PPi  (endoplasmic reticulum)
   Genes: ACSL6

14052. MAR02975_EXP_8, EC 6.2.1.3
   (11Z)-docosenoyl-CoA + AMP + PPi -> ATP + cis-cetoleic acid + CoA  (endoplasmic reticulum)
   Genes: ACSL5

14053. (reversible), EC 6.2.1.3
   ATP + cis-cetoleic acid + CoA -> (11Z)-docosenoyl-CoA + AMP + PPi  (endoplasmic reticulum)
   Genes: ACSL5

14054. (reversible), EC 2.3.1.7
   L-carnitine + linolenoyl-CoA -> CoA + octadecatrienoylcarnitine  (endoplasmic reticulum)
   Genes: CRAT

14055. MAR02859, EC 2.3.1.7
   CoA + octadecatrienoylcarnitine -> L-carnitine + linolenoyl-CoA  (endoplasmic reticulum)
   Genes: CRAT

14056. MAR02862, EC 2.3.1.7
   (6Z,9Z,12Z,15Z)-octadecatetraenoyl-CoA + L-carnitine -> (6Z,9Z,12Z,15Z)-octadecatetraenoylcarnitine + CoA  (endoplasmic reticulum)
   Genes: CRAT

14057. (reversible), EC 2.3.1.7
   (6Z,9Z,12Z,15Z)-octadecatetraenoylcarnitine + CoA -> (6Z,9Z,12Z,15Z)-octadecatetraenoyl-CoA + L-carnitine  (endoplasmic reticulum)
   Genes: CRAT

14058. MAR02982_EXP_1, EC 6.2.1.3
   (6Z,9Z,12Z,15Z)-octadecatetraenoyl-CoA + AMP + PPi -> ATP + CoA + stearidonic acid  (endoplasmic reticulum)
   Genes: ACSL4

14059. Long-Chain-Fatty-Acid---Coa Ligase, EC 6.2.1.3
   ATP + CoA + 8 H+ + stearidonic acid -> AMP + PPi + stearoyl-CoA  (endoplasmic reticulum)
   Genes: ACSL4

14060. MAR02957_EXP_1, EC 6.2.1.3
   AMP + PPi + stearoyl-CoA -> ATP + CoA + stearate  (endoplasmic reticulum)
   Genes: ACSL4

14061. (reversible), EC 6.2.1.3
   ATP + CoA + stearate -> AMP + PPi + stearoyl-CoA  (endoplasmic reticulum)
   Genes: ACSL4

14062. MAR02957_EXP_10, EC 6.2.1.3
   AMP + PPi + stearoyl-CoA -> ATP + CoA + stearate  (endoplasmic reticulum)
   Genes: ACSL5

14063. (reversible), EC 6.2.1.3
   ATP + CoA + stearate -> AMP + PPi + stearoyl-CoA  (endoplasmic reticulum)
   Genes: ACSL5

14064. MAR02957_EXP_2, EC 6.2.1.3
   AMP + PPi + stearoyl-CoA -> ATP + CoA + stearate  (endoplasmic reticulum)
   Genes: ACSBG1

14065. (reversible), EC 6.2.1.3
   ATP + CoA + stearate -> AMP + PPi + stearoyl-CoA  (endoplasmic reticulum)
   Genes: ACSBG1

14066. MAR02957_EXP_3, EC 6.2.1.3
   AMP + PPi + stearoyl-CoA -> ATP + CoA + stearate  (endoplasmic reticulum)
   Genes: ACOT2

14067. (reversible), EC 6.2.1.3
   ATP + CoA + stearate -> AMP + PPi + stearoyl-CoA  (endoplasmic reticulum)
   Genes: ACOT2

14068. MAR02957_EXP_4, EC 6.2.1.3
   AMP + PPi + stearoyl-CoA -> ATP + CoA + stearate  (endoplasmic reticulum)
   Genes: ACSL3

14069. (reversible), EC 6.2.1.3
   ATP + CoA + stearate -> AMP + PPi + stearoyl-CoA  (endoplasmic reticulum)
   Genes: ACSL3

14070. MAR02957_EXP_5, EC 6.2.1.3
   AMP + PPi + stearoyl-CoA -> ATP + CoA + stearate  (endoplasmic reticulum)
   Genes: ACSBG2

14071. (reversible), EC 6.2.1.3
   ATP + CoA + stearate -> AMP + PPi + stearoyl-CoA  (endoplasmic reticulum)
   Genes: ACSBG2

14072. MAR02957_EXP_6, EC 6.2.1.3
   AMP + PPi + stearoyl-CoA -> ATP + CoA + stearate  (endoplasmic reticulum)
   Genes: SLC27A2

14073. (reversible), EC 6.2.1.3
   ATP + CoA + stearate -> AMP + PPi + stearoyl-CoA  (endoplasmic reticulum)
   Genes: SLC27A2

14074. MAR02957_EXP_7, EC 6.2.1.3
   AMP + PPi + stearoyl-CoA -> ATP + CoA + stearate  (endoplasmic reticulum)
   Genes: ACSL1

14075. (reversible), EC 6.2.1.3
   ATP + CoA + stearate -> AMP + PPi + stearoyl-CoA  (endoplasmic reticulum)
   Genes: ACSL1

14076. MAR02957_EXP_8, EC 6.2.1.3
   AMP + PPi + stearoyl-CoA -> ATP + CoA + stearate  (endoplasmic reticulum)
   Genes: ACSL6

14077. (reversible), EC 6.2.1.3
   ATP + CoA + stearate -> AMP + PPi + stearoyl-CoA  (endoplasmic reticulum)
   Genes: ACSL6

14078. MAR02957_EXP_9, EC 6.2.1.3
   AMP + PPi + stearoyl-CoA -> ATP + CoA + stearate  (endoplasmic reticulum)
   Genes: ACOT4

14079. (reversible), EC 6.2.1.3
   ATP + CoA + stearate -> AMP + PPi + stearoyl-CoA  (endoplasmic reticulum)
   Genes: ACOT4

14080. Long-Chain-Fatty-Acid---Coa Ligase, EC 6.2.1.3
   ATP + CoA + 8 H+ + stearidonic acid -> AMP + PPi + stearoyl-CoA  (endoplasmic reticulum)
   Genes: ACSL3

14081. Long-Chain-Fatty-Acid---Coa Ligase, EC 6.2.1.3
   ATP + CoA + 8 H+ + stearidonic acid -> AMP + PPi + stearoyl-CoA  (endoplasmic reticulum)
   Genes: ACSBG2

14082. Long-Chain-Fatty-Acid---Coa Ligase, EC 6.2.1.3
   ATP + CoA + 8 H+ + stearidonic acid -> AMP + PPi + stearoyl-CoA  (endoplasmic reticulum)
   Genes: SLC27A2

14083. Long-Chain-Fatty-Acid---Coa Ligase, EC 6.2.1.3
   ATP + CoA + 8 H+ + stearidonic acid -> AMP + PPi + stearoyl-CoA  (endoplasmic reticulum)
   Genes: ACSL1

14084. Long-Chain-Fatty-Acid---Coa Ligase, EC 6.2.1.3
   ATP + CoA + 8 H+ + stearidonic acid -> AMP + PPi + stearoyl-CoA  (endoplasmic reticulum)
   Genes: ACSL6

14085. Long-Chain-Fatty-Acid---Coa Ligase, EC 6.2.1.3
   ATP + CoA + 8 H+ + stearidonic acid -> AMP + PPi + stearoyl-CoA  (endoplasmic reticulum)
   Genes: ACSL5

14086. (reversible), EC 6.2.1.3
   ATP + CoA + stearidonic acid -> (6Z,9Z,12Z,15Z)-octadecatetraenoyl-CoA + AMP + PPi  (endoplasmic reticulum)
   Genes: ACSL4

14087. MAR02982_EXP_2, EC 6.2.1.3
   (6Z,9Z,12Z,15Z)-octadecatetraenoyl-CoA + AMP + PPi -> ATP + CoA + stearidonic acid  (endoplasmic reticulum)
   Genes: ACSBG1

14088. (reversible), EC 6.2.1.3
   ATP + CoA + stearidonic acid -> (6Z,9Z,12Z,15Z)-octadecatetraenoyl-CoA + AMP + PPi  (endoplasmic reticulum)
   Genes: ACSBG1

14089. MAR02982_EXP_3, EC 6.2.1.3
   (6Z,9Z,12Z,15Z)-octadecatetraenoyl-CoA + AMP + PPi -> ATP + CoA + stearidonic acid  (endoplasmic reticulum)
   Genes: ACSL3

14090. (reversible), EC 6.2.1.3
   ATP + CoA + stearidonic acid -> (6Z,9Z,12Z,15Z)-octadecatetraenoyl-CoA + AMP + PPi  (endoplasmic reticulum)
   Genes: ACSL3

14091. MAR02982_EXP_4, EC 6.2.1.3
   (6Z,9Z,12Z,15Z)-octadecatetraenoyl-CoA + AMP + PPi -> ATP + CoA + stearidonic acid  (endoplasmic reticulum)
   Genes: ACSBG2

14092. (reversible), EC 6.2.1.3
   ATP + CoA + stearidonic acid -> (6Z,9Z,12Z,15Z)-octadecatetraenoyl-CoA + AMP + PPi  (endoplasmic reticulum)
   Genes: ACSBG2

14093. MAR02982_EXP_5, EC 6.2.1.3
   (6Z,9Z,12Z,15Z)-octadecatetraenoyl-CoA + AMP + PPi -> ATP + CoA + stearidonic acid  (endoplasmic reticulum)
   Genes: SLC27A2

14094. (reversible), EC 6.2.1.3
   ATP + CoA + stearidonic acid -> (6Z,9Z,12Z,15Z)-octadecatetraenoyl-CoA + AMP + PPi  (endoplasmic reticulum)
   Genes: SLC27A2

14095. MAR02982_EXP_6, EC 6.2.1.3
   (6Z,9Z,12Z,15Z)-octadecatetraenoyl-CoA + AMP + PPi -> ATP + CoA + stearidonic acid  (endoplasmic reticulum)
   Genes: ACSL1

14096. (reversible), EC 6.2.1.3
   ATP + CoA + stearidonic acid -> (6Z,9Z,12Z,15Z)-octadecatetraenoyl-CoA + AMP + PPi  (endoplasmic reticulum)
   Genes: ACSL1

14097. MAR02982_EXP_7, EC 6.2.1.3
   (6Z,9Z,12Z,15Z)-octadecatetraenoyl-CoA + AMP + PPi -> ATP + CoA + stearidonic acid  (endoplasmic reticulum)
   Genes: ACSL6

14098. (reversible), EC 6.2.1.3
   ATP + CoA + stearidonic acid -> (6Z,9Z,12Z,15Z)-octadecatetraenoyl-CoA + AMP + PPi  (endoplasmic reticulum)
   Genes: ACSL6

14099. MAR02982_EXP_8, EC 6.2.1.3
   (6Z,9Z,12Z,15Z)-octadecatetraenoyl-CoA + AMP + PPi -> ATP + CoA + stearidonic acid  (endoplasmic reticulum)
   Genes: ACSL5

14100. (reversible), EC 6.2.1.3
   ATP + CoA + stearidonic acid -> (6Z,9Z,12Z,15Z)-octadecatetraenoyl-CoA + AMP + PPi  (endoplasmic reticulum)
   Genes: ACSL5

14101. MAR03399_EXP_1, EC 3.3.2.9
   (6Z,9Z,12Z,15Z)-octadecatetraenoyl-CoA + H+ + malonyl-CoA -> 3-keto-eicosa-8,11,14,17-all-cis-tetraenoyl-CoA + CO2 + CoA  (endoplasmic reticulum)
   Genes: ELOVL5

14102. MAR03401, EC 3.1.3.59
   3-keto-eicosa-8,11,14,17-all-cis-tetraenoyl-CoA + H+ + NADPH -> 3(S)-hydroxy-all-cis-8,11,14,17-eicosatetraenoyl-CoA + NADP+  (endoplasmic reticulum)
   Genes: ELOVL1

14103. (reversible), EC 3.1.3.59
   3(S)-hydroxy-all-cis-8,11,14,17-eicosatetraenoyl-CoA + NADP+ -> 3-keto-eicosa-8,11,14,17-all-cis-tetraenoyl-CoA + H+ + NADPH  (endoplasmic reticulum)
   Genes: ELOVL1

14104. MAR03402
   3(S)-hydroxy-all-cis-8,11,14,17-eicosatetraenoyl-CoA -> eicosa-(2E,8Z,11Z,14Z,17Z)-pentaenoyl-CoA + H2O  (endoplasmic reticulum)
   Genes: ELOVL1

14105. MAR03395
   eicosa-(2E,8Z,11Z,14Z,17Z)-pentaenoyl-CoA + H+ + NADPH -> (8Z,11Z,14Z,17Z)-eicosatetraenoyl-CoA + NADP+  (endoplasmic reticulum)
   Genes: ELOVL1

14106. MAR02864, EC 2.3.1.7
   (8Z,11Z,14Z,17Z)-eicosatetraenoyl-CoA + L-carnitine -> (8Z,11Z,14Z,17Z)-eicosatetraenoylcarnitine + CoA  (endoplasmic reticulum)
   Genes: CRAT

14107. (reversible), EC 2.3.1.7
   (8Z,11Z,14Z,17Z)-eicosatetraenoylcarnitine + CoA -> (8Z,11Z,14Z,17Z)-eicosatetraenoyl-CoA + L-carnitine  (endoplasmic reticulum)
   Genes: CRAT

14108. MAR02983_EXP_1, EC 6.2.1.3
   (8Z,11Z,14Z,17Z)-eicosatetraenoyl-CoA + AMP + PPi -> ATP + CoA + omega-3-arachidonic acid  (endoplasmic reticulum)
   Genes: ACSL4

14109. (reversible), EC 6.2.1.3
   ATP + CoA + omega-3-arachidonic acid -> (8Z,11Z,14Z,17Z)-eicosatetraenoyl-CoA + AMP + PPi  (endoplasmic reticulum)
   Genes: ACSL4

14110. MAR02983_EXP_2, EC 6.2.1.3
   (8Z,11Z,14Z,17Z)-eicosatetraenoyl-CoA + AMP + PPi -> ATP + CoA + omega-3-arachidonic acid  (endoplasmic reticulum)
   Genes: ACSBG1

14111. (reversible), EC 6.2.1.3
   ATP + CoA + omega-3-arachidonic acid -> (8Z,11Z,14Z,17Z)-eicosatetraenoyl-CoA + AMP + PPi  (endoplasmic reticulum)
   Genes: ACSBG1

14112. MAR02983_EXP_3, EC 6.2.1.3
   (8Z,11Z,14Z,17Z)-eicosatetraenoyl-CoA + AMP + PPi -> ATP + CoA + omega-3-arachidonic acid  (endoplasmic reticulum)
   Genes: ACSL3

14113. (reversible), EC 6.2.1.3
   ATP + CoA + omega-3-arachidonic acid -> (8Z,11Z,14Z,17Z)-eicosatetraenoyl-CoA + AMP + PPi  (endoplasmic reticulum)
   Genes: ACSL3

14114. MAR02983_EXP_4, EC 6.2.1.3
   (8Z,11Z,14Z,17Z)-eicosatetraenoyl-CoA + AMP + PPi -> ATP + CoA + omega-3-arachidonic acid  (endoplasmic reticulum)
   Genes: ACSBG2

14115. (reversible), EC 6.2.1.3
   ATP + CoA + omega-3-arachidonic acid -> (8Z,11Z,14Z,17Z)-eicosatetraenoyl-CoA + AMP + PPi  (endoplasmic reticulum)
   Genes: ACSBG2

14116. MAR02983_EXP_5, EC 6.2.1.3
   (8Z,11Z,14Z,17Z)-eicosatetraenoyl-CoA + AMP + PPi -> ATP + CoA + omega-3-arachidonic acid  (endoplasmic reticulum)
   Genes: SLC27A2

14117. (reversible), EC 6.2.1.3
   ATP + CoA + omega-3-arachidonic acid -> (8Z,11Z,14Z,17Z)-eicosatetraenoyl-CoA + AMP + PPi  (endoplasmic reticulum)
   Genes: SLC27A2

14118. MAR02983_EXP_6, EC 6.2.1.3
   (8Z,11Z,14Z,17Z)-eicosatetraenoyl-CoA + AMP + PPi -> ATP + CoA + omega-3-arachidonic acid  (endoplasmic reticulum)
   Genes: ACSL1

14119. (reversible), EC 6.2.1.3
   ATP + CoA + omega-3-arachidonic acid -> (8Z,11Z,14Z,17Z)-eicosatetraenoyl-CoA + AMP + PPi  (endoplasmic reticulum)
   Genes: ACSL1

14120. MAR02983_EXP_7, EC 6.2.1.3
   (8Z,11Z,14Z,17Z)-eicosatetraenoyl-CoA + AMP + PPi -> ATP + CoA + omega-3-arachidonic acid  (endoplasmic reticulum)
   Genes: ACSL6

14121. (reversible), EC 6.2.1.3
   ATP + CoA + omega-3-arachidonic acid -> (8Z,11Z,14Z,17Z)-eicosatetraenoyl-CoA + AMP + PPi  (endoplasmic reticulum)
   Genes: ACSL6

14122. MAR02983_EXP_8, EC 6.2.1.3
   (8Z,11Z,14Z,17Z)-eicosatetraenoyl-CoA + AMP + PPi -> ATP + CoA + omega-3-arachidonic acid  (endoplasmic reticulum)
   Genes: ACSL5

14123. (reversible), EC 6.2.1.3
   ATP + CoA + omega-3-arachidonic acid -> (8Z,11Z,14Z,17Z)-eicosatetraenoyl-CoA + AMP + PPi  (endoplasmic reticulum)
   Genes: ACSL5

14124. (reversible)
   (8Z,11Z,14Z,17Z)-eicosatetraenoyl-CoA + NADP+ -> eicosa-(2E,8Z,11Z,14Z,17Z)-pentaenoyl-CoA + H+ + NADPH  (endoplasmic reticulum)
   Genes: ELOVL1

14125. (reversible)
   eicosa-(2E,8Z,11Z,14Z,17Z)-pentaenoyl-CoA + H2O -> 3(S)-hydroxy-all-cis-8,11,14,17-eicosatetraenoyl-CoA  (endoplasmic reticulum)
   Genes: ELOVL1

14126. MAR03500_EXP_1
   (8Z,11Z,14Z,17Z)-eicosatetraenoyl-CoA + H+ + malonyl-CoA -> 3-oxo-docosa-10,13,16,19-all-cis-tetraenoyl-CoA + CO2 + CoA  (endoplasmic reticulum)
   Genes: ELOVL5

14127. MAR03502, EC 6.2.1.3
   3-oxo-docosa-10,13,16,19-all-cis-tetraenoyl-CoA + H+ + NADPH -> 3(S)-hydroxy-docosa-10,13,16,19-all-cis-tetraenoyl-CoA + NADP+  (endoplasmic reticulum)
   Genes: ELOVL1

14128. (reversible), EC 6.2.1.3
   3(S)-hydroxy-docosa-10,13,16,19-all-cis-tetraenoyl-CoA + NADP+ -> 3-oxo-docosa-10,13,16,19-all-cis-tetraenoyl-CoA + H+ + NADPH  (endoplasmic reticulum)
   Genes: ELOVL1

14129. MAR03504
   3(S)-hydroxy-docosa-10,13,16,19-all-cis-tetraenoyl-CoA -> H2O + trans,cis,cis,cis,cis-2,10,13,16,19-docosapentaenoyl-CoA  (endoplasmic reticulum)
   Genes: ELOVL1

14130. MAR03499, EC 1.1.1.35
   H+ + NADPH + trans,cis,cis,cis,cis-2,10,13,16,19-docosapentaenoyl-CoA -> 10,13,16,19-docosatetraenoyl-CoA + NADP+  (endoplasmic reticulum)
   Genes: ELOVL1

14131. MAR02876, EC 2.3.1.7
   10,13,16,19-docosatetraenoyl-CoA + L-carnitine -> 10,13,16,19-docosatetraenoylcarnitine + CoA  (endoplasmic reticulum)
   Genes: CRAT

14132. (reversible), EC 2.3.1.7
   10,13,16,19-docosatetraenoylcarnitine + CoA -> 10,13,16,19-docosatetraenoyl-CoA + L-carnitine  (endoplasmic reticulum)
   Genes: CRAT

14133. (reversible), EC 1.1.1.35
   10,13,16,19-docosatetraenoyl-CoA + NADP+ -> H+ + NADPH + trans,cis,cis,cis,cis-2,10,13,16,19-docosapentaenoyl-CoA  (endoplasmic reticulum)
   Genes: ELOVL1

14134. (reversible)
   H2O + trans,cis,cis,cis,cis-2,10,13,16,19-docosapentaenoyl-CoA -> 3(S)-hydroxy-docosa-10,13,16,19-all-cis-tetraenoyl-CoA  (endoplasmic reticulum)
   Genes: ELOVL1

14135. MAR03516_EXP_1
   10,13,16,19-docosatetraenoyl-CoA + H+ + malonyl-CoA -> 3-oxo-tetracosa-12,15,18,21-all-cis-tetraenoyl-CoA + CO2 + CoA  (endoplasmic reticulum)
   Genes: ELOVL5

14136. MAR03518
   3-oxo-tetracosa-12,15,18,21-all-cis-tetraenoyl-CoA + H+ + NADPH -> 3(S)-hydroxy-tetracosa-12,15,18,21-all-cis-tetraenoyl-CoA + NADP+  (endoplasmic reticulum)
   Genes: ELOVL1

14137. (reversible)
   3(S)-hydroxy-tetracosa-12,15,18,21-all-cis-tetraenoyl-CoA + NADP+ -> 3-oxo-tetracosa-12,15,18,21-all-cis-tetraenoyl-CoA + H+ + NADPH  (endoplasmic reticulum)
   Genes: ELOVL1

14138. MAR03535
   3(S)-hydroxy-tetracosa-12,15,18,21-all-cis-tetraenoyl-CoA -> H2O + trans,cis,cis,cis,cis-2,12,15,18,21-tetracosapentaenoyl-CoA  (endoplasmic reticulum)
   Genes: ELOVL1

14139. MAR03507
   H+ + NADPH + trans,cis,cis,cis,cis-2,12,15,18,21-tetracosapentaenoyl-CoA -> 12,15,18,21-tetracosatetraenoyl-CoA + NADP+  (endoplasmic reticulum)
   Genes: ELOVL1

14140. MAR02879, EC 2.3.1.7
   12,15,18,21-tetracosatetraenoyl-CoA + L-carnitine -> 12,15,18,21-tetracosatetraenoylcarnitine + CoA  (endoplasmic reticulum)
   Genes: CRAT

14141. (reversible), EC 2.3.1.7
   12,15,18,21-tetracosatetraenoylcarnitine + CoA -> 12,15,18,21-tetracosatetraenoyl-CoA + L-carnitine  (endoplasmic reticulum)
   Genes: CRAT

14142. (reversible)
   12,15,18,21-tetracosatetraenoyl-CoA + NADP+ -> H+ + NADPH + trans,cis,cis,cis,cis-2,12,15,18,21-tetracosapentaenoyl-CoA  (endoplasmic reticulum)
   Genes: ELOVL1

14143. (reversible)
   H2O + trans,cis,cis,cis,cis-2,12,15,18,21-tetracosapentaenoyl-CoA -> 3(S)-hydroxy-tetracosa-12,15,18,21-all-cis-tetraenoyl-CoA  (endoplasmic reticulum)
   Genes: ELOVL1

14144. MAR02866, EC 2.3.1.7
   (5Z,8Z,11Z,14Z,17Z)-eicosapentaenoyl-CoA + L-carnitine -> (5Z,8Z,11Z,14Z,17Z)-eicosapentaenoylcarnitine + CoA  (endoplasmic reticulum)
   Genes: CRAT

14145. (reversible), EC 2.3.1.7
   (5Z,8Z,11Z,14Z,17Z)-eicosapentaenoylcarnitine + CoA -> (5Z,8Z,11Z,14Z,17Z)-eicosapentaenoyl-CoA + L-carnitine  (endoplasmic reticulum)
   Genes: CRAT

14146. MAR02984_EXP_1, EC 6.2.1.3
   (5Z,8Z,11Z,14Z,17Z)-eicosapentaenoyl-CoA + AMP + PPi -> ATP + CoA + EPA  (endoplasmic reticulum)
   Genes: ACSL4

14147. MAR02570_EXP_1, EC 1.14.99.1
   EPA + O2 -> 15(R)-HpEPE  (endoplasmic reticulum)
   Genes: PTGS2

14148. (reversible)
   15(R)-HpEPE + 2 H+ -> 15(R)-HEPE + H2O  (endoplasmic reticulum)

14149. MAR02571
   15(R)-HEPE + H2O -> 15(R)-HpEPE + 2 H+  (endoplasmic reticulum)

14150. MAR02572, EC 1.13.11.34
   15(R)-HEPE + O2 -> 5(S),6(S)-epoxy-15(R)-HEPE + H2O  (endoplasmic reticulum)
   Genes: ALOX5

14151. MAR02573_EXP_1, EC 3.3.2.9, 3.3.2.10
   5(S),6(S)-epoxy-15(R)-HEPE + H2O -> 15-epi-lipoxin A5  (endoplasmic reticulum)
   Genes: EPHX2

14152. MAR02573_EXP_2, EC 3.3.2.9, 3.3.2.10
   5(S),6(S)-epoxy-15(R)-HEPE + H2O -> 15-epi-lipoxin A5  (endoplasmic reticulum)
   Genes: EPHX1

14153. MAR02574_EXP_1, EC 3.3.2.9, 3.3.2.10
   5(S),6(S)-epoxy-15(R)-HEPE + H2O -> 15-epi-lipoxin B5  (endoplasmic reticulum)
   Genes: EPHX2

14154. MAR02574_EXP_2, EC 3.3.2.9, 3.3.2.10
   5(S),6(S)-epoxy-15(R)-HEPE + H2O -> 15-epi-lipoxin B5  (endoplasmic reticulum)
   Genes: EPHX1

14155. MAR02570_EXP_2, EC 1.14.99.1
   EPA + O2 -> 15(R)-HpEPE  (endoplasmic reticulum)
   Genes: PTGS1

14156. (reversible), EC 6.2.1.3
   ATP + CoA + EPA -> (5Z,8Z,11Z,14Z,17Z)-eicosapentaenoyl-CoA + AMP + PPi  (endoplasmic reticulum)
   Genes: ACSL4

14157. MAR02984_EXP_2, EC 6.2.1.3
   (5Z,8Z,11Z,14Z,17Z)-eicosapentaenoyl-CoA + AMP + PPi -> ATP + CoA + EPA  (endoplasmic reticulum)
   Genes: ACSBG1

14158. (reversible), EC 6.2.1.3
   ATP + CoA + EPA -> (5Z,8Z,11Z,14Z,17Z)-eicosapentaenoyl-CoA + AMP + PPi  (endoplasmic reticulum)
   Genes: ACSBG1

14159. MAR02984_EXP_3, EC 6.2.1.3
   (5Z,8Z,11Z,14Z,17Z)-eicosapentaenoyl-CoA + AMP + PPi -> ATP + CoA + EPA  (endoplasmic reticulum)
   Genes: ACSL3

14160. (reversible), EC 6.2.1.3
   ATP + CoA + EPA -> (5Z,8Z,11Z,14Z,17Z)-eicosapentaenoyl-CoA + AMP + PPi  (endoplasmic reticulum)
   Genes: ACSL3

14161. MAR02984_EXP_4, EC 6.2.1.3
   (5Z,8Z,11Z,14Z,17Z)-eicosapentaenoyl-CoA + AMP + PPi -> ATP + CoA + EPA  (endoplasmic reticulum)
   Genes: ACSBG2

14162. (reversible), EC 6.2.1.3
   ATP + CoA + EPA -> (5Z,8Z,11Z,14Z,17Z)-eicosapentaenoyl-CoA + AMP + PPi  (endoplasmic reticulum)
   Genes: ACSBG2

14163. MAR02984_EXP_5, EC 6.2.1.3
   (5Z,8Z,11Z,14Z,17Z)-eicosapentaenoyl-CoA + AMP + PPi -> ATP + CoA + EPA  (endoplasmic reticulum)
   Genes: SLC27A2

14164. (reversible), EC 6.2.1.3
   ATP + CoA + EPA -> (5Z,8Z,11Z,14Z,17Z)-eicosapentaenoyl-CoA + AMP + PPi  (endoplasmic reticulum)
   Genes: SLC27A2

14165. MAR02984_EXP_6, EC 6.2.1.3
   (5Z,8Z,11Z,14Z,17Z)-eicosapentaenoyl-CoA + AMP + PPi -> ATP + CoA + EPA  (endoplasmic reticulum)
   Genes: ACSL1

14166. (reversible), EC 6.2.1.3
   ATP + CoA + EPA -> (5Z,8Z,11Z,14Z,17Z)-eicosapentaenoyl-CoA + AMP + PPi  (endoplasmic reticulum)
   Genes: ACSL1

14167. MAR02984_EXP_7, EC 6.2.1.3
   (5Z,8Z,11Z,14Z,17Z)-eicosapentaenoyl-CoA + AMP + PPi -> ATP + CoA + EPA  (endoplasmic reticulum)
   Genes: ACSL6

14168. (reversible), EC 6.2.1.3
   ATP + CoA + EPA -> (5Z,8Z,11Z,14Z,17Z)-eicosapentaenoyl-CoA + AMP + PPi  (endoplasmic reticulum)
   Genes: ACSL6

14169. MAR02984_EXP_8, EC 6.2.1.3
   (5Z,8Z,11Z,14Z,17Z)-eicosapentaenoyl-CoA + AMP + PPi -> ATP + CoA + EPA  (endoplasmic reticulum)
   Genes: ACSL5

14170. (reversible), EC 6.2.1.3
   ATP + CoA + EPA -> (5Z,8Z,11Z,14Z,17Z)-eicosapentaenoyl-CoA + AMP + PPi  (endoplasmic reticulum)
   Genes: ACSL5

14171. MAR03404_EXP_1, EC 1.2.1.48
   (5Z,8Z,11Z,14Z,17Z)-eicosapentaenoyl-CoA + H+ + malonyl-CoA -> 3-oxo-docosa-7,10,13,16,19-all-cis-pentaenoyl-CoA + CO2 + CoA  (endoplasmic reticulum)
   Genes: ELOVL5

14172. MAR03405, EC 6.2.1.24
   3-oxo-docosa-7,10,13,16,19-all-cis-pentaenoyl-CoA + H+ + NADPH -> 3(S)-hydroxy-docosa-7,10,13,16,19-all-cis-pentaenoyl-CoA + NADP+  (endoplasmic reticulum)
   Genes: ELOVL1

14173. (reversible), EC 6.2.1.24
   3(S)-hydroxy-docosa-7,10,13,16,19-all-cis-pentaenoyl-CoA + NADP+ -> 3-oxo-docosa-7,10,13,16,19-all-cis-pentaenoyl-CoA + H+ + NADPH  (endoplasmic reticulum)
   Genes: ELOVL1

14174. MAR03410, EC 1.2.1.48
   3(S)-hydroxy-docosa-7,10,13,16,19-all-cis-pentaenoyl-CoA -> 2-trans-7,10,13,16,19-all-cis-docosahexaenoyl-CoA + H2O  (endoplasmic reticulum)
   Genes: ELOVL1

14175. MAR03403, EC 1.14.11.18
   2-trans-7,10,13,16,19-all-cis-docosahexaenoyl-CoA + H+ + NADPH -> (7Z,10Z,13Z,16Z,19Z)-docosapentaenoyl-CoA + NADP+  (endoplasmic reticulum)
   Genes: ELOVL1

14176. MAR02868, EC 2.3.1.7
   (7Z,10Z,13Z,16Z,19Z)-docosapentaenoyl-CoA + L-carnitine -> (7Z,10Z,13Z,16Z,19Z)-docosapentaenoylcarnitine + CoA  (endoplasmic reticulum)
   Genes: CRAT

14177. (reversible), EC 2.3.1.7
   (7Z,10Z,13Z,16Z,19Z)-docosapentaenoylcarnitine + CoA -> (7Z,10Z,13Z,16Z,19Z)-docosapentaenoyl-CoA + L-carnitine  (endoplasmic reticulum)
   Genes: CRAT

14178. MAR02985_EXP_1, EC 6.2.1.3
   (7Z,10Z,13Z,16Z,19Z)-docosapentaenoyl-CoA + AMP + PPi -> ATP + CoA + DPA  (endoplasmic reticulum)
   Genes: ACSL4

14179. (reversible), EC 6.2.1.3
   ATP + CoA + DPA -> (7Z,10Z,13Z,16Z,19Z)-docosapentaenoyl-CoA + AMP + PPi  (endoplasmic reticulum)
   Genes: ACSL4

14180. MAR02985_EXP_2, EC 6.2.1.3
   (7Z,10Z,13Z,16Z,19Z)-docosapentaenoyl-CoA + AMP + PPi -> ATP + CoA + DPA  (endoplasmic reticulum)
   Genes: ACSBG1

14181. (reversible), EC 6.2.1.3
   ATP + CoA + DPA -> (7Z,10Z,13Z,16Z,19Z)-docosapentaenoyl-CoA + AMP + PPi  (endoplasmic reticulum)
   Genes: ACSBG1

14182. MAR02985_EXP_3, EC 6.2.1.3
   (7Z,10Z,13Z,16Z,19Z)-docosapentaenoyl-CoA + AMP + PPi -> ATP + CoA + DPA  (endoplasmic reticulum)
   Genes: ACSL3

14183. (reversible), EC 6.2.1.3
   ATP + CoA + DPA -> (7Z,10Z,13Z,16Z,19Z)-docosapentaenoyl-CoA + AMP + PPi  (endoplasmic reticulum)
   Genes: ACSL3

14184. MAR02985_EXP_4, EC 6.2.1.3
   (7Z,10Z,13Z,16Z,19Z)-docosapentaenoyl-CoA + AMP + PPi -> ATP + CoA + DPA  (endoplasmic reticulum)
   Genes: ACSBG2

14185. (reversible), EC 6.2.1.3
   ATP + CoA + DPA -> (7Z,10Z,13Z,16Z,19Z)-docosapentaenoyl-CoA + AMP + PPi  (endoplasmic reticulum)
   Genes: ACSBG2

14186. MAR02985_EXP_5, EC 6.2.1.3
   (7Z,10Z,13Z,16Z,19Z)-docosapentaenoyl-CoA + AMP + PPi -> ATP + CoA + DPA  (endoplasmic reticulum)
   Genes: SLC27A2

14187. (reversible), EC 6.2.1.3
   ATP + CoA + DPA -> (7Z,10Z,13Z,16Z,19Z)-docosapentaenoyl-CoA + AMP + PPi  (endoplasmic reticulum)
   Genes: SLC27A2

14188. MAR02985_EXP_6, EC 6.2.1.3
   (7Z,10Z,13Z,16Z,19Z)-docosapentaenoyl-CoA + AMP + PPi -> ATP + CoA + DPA  (endoplasmic reticulum)
   Genes: ACSL1

14189. (reversible), EC 6.2.1.3
   ATP + CoA + DPA -> (7Z,10Z,13Z,16Z,19Z)-docosapentaenoyl-CoA + AMP + PPi  (endoplasmic reticulum)
   Genes: ACSL1

14190. MAR02985_EXP_7, EC 6.2.1.3
   (7Z,10Z,13Z,16Z,19Z)-docosapentaenoyl-CoA + AMP + PPi -> ATP + CoA + DPA  (endoplasmic reticulum)
   Genes: ACSL6

14191. (reversible), EC 6.2.1.3
   ATP + CoA + DPA -> (7Z,10Z,13Z,16Z,19Z)-docosapentaenoyl-CoA + AMP + PPi  (endoplasmic reticulum)
   Genes: ACSL6

14192. MAR02985_EXP_8, EC 6.2.1.3
   (7Z,10Z,13Z,16Z,19Z)-docosapentaenoyl-CoA + AMP + PPi -> ATP + CoA + DPA  (endoplasmic reticulum)
   Genes: ACSL5

14193. (reversible), EC 6.2.1.3
   ATP + CoA + DPA -> (7Z,10Z,13Z,16Z,19Z)-docosapentaenoyl-CoA + AMP + PPi  (endoplasmic reticulum)
   Genes: ACSL5

14194. (reversible), EC 1.14.11.18
   (7Z,10Z,13Z,16Z,19Z)-docosapentaenoyl-CoA + NADP+ -> 2-trans-7,10,13,16,19-all-cis-docosahexaenoyl-CoA + H+ + NADPH  (endoplasmic reticulum)
   Genes: ELOVL1

14195. (reversible), EC 1.2.1.48
   2-trans-7,10,13,16,19-all-cis-docosahexaenoyl-CoA + H2O -> 3(S)-hydroxy-docosa-7,10,13,16,19-all-cis-pentaenoyl-CoA  (endoplasmic reticulum)
   Genes: ELOVL1

14196. MAR02870, EC 2.3.1.7
   (4Z,7Z,10Z,13Z,16Z,19Z)-docosahexaenoyl-CoA + L-carnitine -> CoA + docosahexaenoylcarnitine  (endoplasmic reticulum)
   Genes: CRAT

14197. (reversible), EC 2.3.1.7
   CoA + docosahexaenoylcarnitine -> (4Z,7Z,10Z,13Z,16Z,19Z)-docosahexaenoyl-CoA + L-carnitine  (endoplasmic reticulum)
   Genes: CRAT

14198. MAR02988_EXP_1, EC 6.2.1.3
   (4Z,7Z,10Z,13Z,16Z,19Z)-docosahexaenoyl-CoA + AMP + PPi -> ATP + CoA + DHA  (endoplasmic reticulum)
   Genes: ACSL4

14199. (reversible), EC 6.2.1.3
   ATP + CoA + DHA -> (4Z,7Z,10Z,13Z,16Z,19Z)-docosahexaenoyl-CoA + AMP + PPi  (endoplasmic reticulum)
   Genes: ACSL4

14200. MAR02988_EXP_2, EC 6.2.1.3
   (4Z,7Z,10Z,13Z,16Z,19Z)-docosahexaenoyl-CoA + AMP + PPi -> ATP + CoA + DHA  (endoplasmic reticulum)
   Genes: ACSBG1

14201. (reversible), EC 6.2.1.3
   ATP + CoA + DHA -> (4Z,7Z,10Z,13Z,16Z,19Z)-docosahexaenoyl-CoA + AMP + PPi  (endoplasmic reticulum)
   Genes: ACSBG1

14202. MAR02988_EXP_3, EC 6.2.1.3
   (4Z,7Z,10Z,13Z,16Z,19Z)-docosahexaenoyl-CoA + AMP + PPi -> ATP + CoA + DHA  (endoplasmic reticulum)
   Genes: ACSL3

14203. (reversible), EC 6.2.1.3
   ATP + CoA + DHA -> (4Z,7Z,10Z,13Z,16Z,19Z)-docosahexaenoyl-CoA + AMP + PPi  (endoplasmic reticulum)
   Genes: ACSL3

14204. MAR02988_EXP_4, EC 6.2.1.3
   (4Z,7Z,10Z,13Z,16Z,19Z)-docosahexaenoyl-CoA + AMP + PPi -> ATP + CoA + DHA  (endoplasmic reticulum)
   Genes: ACSBG2

14205. (reversible), EC 6.2.1.3
   ATP + CoA + DHA -> (4Z,7Z,10Z,13Z,16Z,19Z)-docosahexaenoyl-CoA + AMP + PPi  (endoplasmic reticulum)
   Genes: ACSBG2

14206. MAR02988_EXP_5, EC 6.2.1.3
   (4Z,7Z,10Z,13Z,16Z,19Z)-docosahexaenoyl-CoA + AMP + PPi -> ATP + CoA + DHA  (endoplasmic reticulum)
   Genes: SLC27A2

14207. (reversible), EC 6.2.1.3
   ATP + CoA + DHA -> (4Z,7Z,10Z,13Z,16Z,19Z)-docosahexaenoyl-CoA + AMP + PPi  (endoplasmic reticulum)
   Genes: SLC27A2

14208. MAR02988_EXP_6, EC 6.2.1.3
   (4Z,7Z,10Z,13Z,16Z,19Z)-docosahexaenoyl-CoA + AMP + PPi -> ATP + CoA + DHA  (endoplasmic reticulum)
   Genes: ACSL1

14209. (reversible), EC 6.2.1.3
   ATP + CoA + DHA -> (4Z,7Z,10Z,13Z,16Z,19Z)-docosahexaenoyl-CoA + AMP + PPi  (endoplasmic reticulum)
   Genes: ACSL1

14210. MAR02988_EXP_7, EC 6.2.1.3
   (4Z,7Z,10Z,13Z,16Z,19Z)-docosahexaenoyl-CoA + AMP + PPi -> ATP + CoA + DHA  (endoplasmic reticulum)
   Genes: ACSL6

14211. (reversible), EC 6.2.1.3
   ATP + CoA + DHA -> (4Z,7Z,10Z,13Z,16Z,19Z)-docosahexaenoyl-CoA + AMP + PPi  (endoplasmic reticulum)
   Genes: ACSL6

14212. MAR02988_EXP_8, EC 6.2.1.3
   (4Z,7Z,10Z,13Z,16Z,19Z)-docosahexaenoyl-CoA + AMP + PPi -> ATP + CoA + DHA  (endoplasmic reticulum)
   Genes: ACSL5

14213. (reversible), EC 6.2.1.3
   ATP + CoA + DHA -> (4Z,7Z,10Z,13Z,16Z,19Z)-docosahexaenoyl-CoA + AMP + PPi  (endoplasmic reticulum)
   Genes: ACSL5

14214. MAR03438
   (4Z,7Z,10Z,13Z,16Z,19Z)-docosahexaenoyl-CoA + 3 H+ + NADPH -> (7Z,10Z,13Z,16Z)-docosatetraenoyl-CoA + NADP+  (endoplasmic reticulum)
   Genes: ELOVL1

14215. MAR02897, EC 2.3.1.7
   (7Z,10Z,13Z,16Z)-docosatetraenoyl-CoA + L-carnitine -> CoA + ocosatetraenoylcarnitine  (endoplasmic reticulum)
   Genes: CRAT

14216. (reversible), EC 2.3.1.7
   CoA + ocosatetraenoylcarnitine -> (7Z,10Z,13Z,16Z)-docosatetraenoyl-CoA + L-carnitine  (endoplasmic reticulum)
   Genes: CRAT

14217. MAR02998_EXP_1, EC 6.2.1.3
   (7Z,10Z,13Z,16Z)-docosatetraenoyl-CoA + AMP + PPi -> adrenic acid + ATP + CoA  (endoplasmic reticulum)
   Genes: ACSL4

14218. (reversible), EC 6.2.1.3
   adrenic acid + ATP + CoA -> (7Z,10Z,13Z,16Z)-docosatetraenoyl-CoA + AMP + PPi  (endoplasmic reticulum)
   Genes: ACSL4

14219. MAR02998_EXP_2, EC 6.2.1.3
   (7Z,10Z,13Z,16Z)-docosatetraenoyl-CoA + AMP + PPi -> adrenic acid + ATP + CoA  (endoplasmic reticulum)
   Genes: ACSBG1

14220. (reversible), EC 6.2.1.3
   adrenic acid + ATP + CoA -> (7Z,10Z,13Z,16Z)-docosatetraenoyl-CoA + AMP + PPi  (endoplasmic reticulum)
   Genes: ACSBG1

14221. MAR02998_EXP_3, EC 6.2.1.3
   (7Z,10Z,13Z,16Z)-docosatetraenoyl-CoA + AMP + PPi -> adrenic acid + ATP + CoA  (endoplasmic reticulum)
   Genes: ACSL3

14222. (reversible), EC 6.2.1.3
   adrenic acid + ATP + CoA -> (7Z,10Z,13Z,16Z)-docosatetraenoyl-CoA + AMP + PPi  (endoplasmic reticulum)
   Genes: ACSL3

14223. MAR02998_EXP_4, EC 6.2.1.3
   (7Z,10Z,13Z,16Z)-docosatetraenoyl-CoA + AMP + PPi -> adrenic acid + ATP + CoA  (endoplasmic reticulum)
   Genes: ACSBG2

14224. (reversible), EC 6.2.1.3
   adrenic acid + ATP + CoA -> (7Z,10Z,13Z,16Z)-docosatetraenoyl-CoA + AMP + PPi  (endoplasmic reticulum)
   Genes: ACSBG2

14225. MAR02998_EXP_5, EC 6.2.1.3
   (7Z,10Z,13Z,16Z)-docosatetraenoyl-CoA + AMP + PPi -> adrenic acid + ATP + CoA  (endoplasmic reticulum)
   Genes: SLC27A2

14226. (reversible), EC 6.2.1.3
   adrenic acid + ATP + CoA -> (7Z,10Z,13Z,16Z)-docosatetraenoyl-CoA + AMP + PPi  (endoplasmic reticulum)
   Genes: SLC27A2

14227. MAR02998_EXP_6, EC 6.2.1.3
   (7Z,10Z,13Z,16Z)-docosatetraenoyl-CoA + AMP + PPi -> adrenic acid + ATP + CoA  (endoplasmic reticulum)
   Genes: ACSL1

14228. (reversible), EC 6.2.1.3
   adrenic acid + ATP + CoA -> (7Z,10Z,13Z,16Z)-docosatetraenoyl-CoA + AMP + PPi  (endoplasmic reticulum)
   Genes: ACSL1

14229. MAR02998_EXP_7, EC 6.2.1.3
   (7Z,10Z,13Z,16Z)-docosatetraenoyl-CoA + AMP + PPi -> adrenic acid + ATP + CoA  (endoplasmic reticulum)
   Genes: ACSL6

14230. (reversible), EC 6.2.1.3
   adrenic acid + ATP + CoA -> (7Z,10Z,13Z,16Z)-docosatetraenoyl-CoA + AMP + PPi  (endoplasmic reticulum)
   Genes: ACSL6

14231. MAR02998_EXP_8, EC 6.2.1.3
   (7Z,10Z,13Z,16Z)-docosatetraenoyl-CoA + AMP + PPi -> adrenic acid + ATP + CoA  (endoplasmic reticulum)
   Genes: ACSL5

14232. (reversible), EC 6.2.1.3
   adrenic acid + ATP + CoA -> (7Z,10Z,13Z,16Z)-docosatetraenoyl-CoA + AMP + PPi  (endoplasmic reticulum)
   Genes: ACSL5

14233. (reversible)
   (7Z,10Z,13Z,16Z)-docosatetraenoyl-CoA + NADP+ -> (4Z,7Z,10Z,13Z,16Z,19Z)-docosahexaenoyl-CoA + 3 H+ + NADPH  (endoplasmic reticulum)
   Genes: ELOVL1

14234. Acyl-CoA:cholesterol O-acyltransferase, EC 2.3.1.26
   (7Z,10Z,13Z,16Z)-docosatetraenoyl-CoA + cholesterol -> cholesterol-ester-7,10,13,16-docosa + CoA  (endoplasmic reticulum)
   Genes: SOAT1

14235. Steryl-ester acylhydrolase, EC 3.1.1.13
   cholesterol-ester-7,10,13,16-docosa + H2O -> adrenic acid + cholesterol + H+  (endoplasmic reticulum)
   Genes: LIPA

14236. Acyl-CoA:cholesterol O-acyltransferase, EC 2.3.1.26
   (7Z,10Z,13Z,16Z)-docosatetraenoyl-CoA + cholesterol -> cholesterol-ester-7,10,13,16-docosa + CoA  (endoplasmic reticulum)
   Genes: SOAT2